Cardiolipin Biosynthesis CL(11:0/i-21:0/i-21:0/25:0) (SMP0263276)

Organism: Mus musculus
Category: Metabolite Pathway / Metabolic

Description
Cardiolipin (CL) is an important component of the inner mitochondrial membrane where it constitutes about 20% of the total lipid composition. It is essential for the optimal function of numerous enzymes that are involved in mitochondrial energy metabolism (Wikipedia). Cardiolipin biosynthesis occurs mainly in the mitochondria, but there also exists an alternative synthesis route for CDP-diacylglycerol that takes place in the endoplasmic reticulum. This second route may supplement this pathway. All membrane-localized enzymes are coloured dark green in the image. First, dihydroxyacetone phosphate (or glycerone phosphate) from glycolysis is used by the cytosolic enzyme glycerol-3-phosphate dehydrogenase [NAD(+)] to synthesize sn-glycerol 3-phosphate. Second, the mitochondrial outer membrane enzyme glycerol-3-phosphate acyltransferase esterifies an acyl-group to the sn-1 position of sn-glycerol 3-phosphate to form 1-acyl-sn-glycerol 3-phosphate (lysophosphatidic acid or LPA). Third, the enzyme 1-acyl-sn-glycerol-3-phosphate acyltransferase converts LPA into phosphatidic acid (PA or 1,2-diacyl-sn-glycerol 3-phosphate) by esterifying an acyl-group to the sn-2 position of the glycerol backbone. PA is then transferred to the inner mitochondrial membrane to continue cardiolipin synthesis. Fourth, magnesium-dependent phosphatidate cytidylyltransferase catalyzes the conversion of PA into CDP-diacylglycerol. Fifth, CDP-diacylglycerol--glycerol-3-phosphate 3-phosphatidyltransferase synthesizes phosphatidylglycerophosphate (PGP). Sixth, phosphatidylglycerophosphatase and protein-tyrosine phosphatase dephosphorylates PGP to form phosphatidylglycerol (PG). Last, cardiolipin synthase catalyzes the synthesis of cardiolipin by transferring a phosphatidyl group from a second CDP-diacylglycerol to PG. It requires a divalent metal cation cofactor.

References
PMID 3027100, PMID 3755721, PMID 3015943, PMID 1721057, PMID 16682971, PMID 16141072